One subsystem of AGORA2 Staphylococcus aureus subsp aureus CIG1769, a genome-scale metabolic model of Staphylococcus aureus subsp aureus CIG1769, version 2.01: 14 reactions and 12 genes.

1. 3,4-Dihydroxy-2-butanone-4-phosphate synthase, EC 4.1.99.12
   D-ribulose 5-phosphate(2-) => 3,4-dihydroxy-2-butanone 4-phosphate + Formate + H+  (cytosol)
   Genes: 931440.3.2264_6.peg
   MetaNetX MNXR26412

2. riboflavin synthase, EC 2.5.1.9
   4-(1-D-Ribitylamino)-5-aminouracil + 3,4-dihydroxy-2-butanone 4-phosphate => 6,7-Dimethyl-8-(1-D-ribityl)lumazine + 2 H2O + phosphate  (cytosol)
   Genes: 931440.3.2263_8.peg
   MetaNetX MNXR82301

3. riboflavin synthase, EC 2.5.1.9
   2 6,7-Dimethyl-8-(1-D-ribityl)lumazine => 4-(1-D-Ribitylamino)-5-aminouracil + Riboflavin  (cytosol)
   Genes: 931440.3.2265_10.peg
   MetaNetX MNXR84099

4. Riboflavin Kinase, EC 2.7.1.26
   ATP + Riboflavin => ADP + FMN + H+  (cytosol)
   Genes: 931440.3.1874_17_19.peg
   KEGG R00549; MetaNetX MNXR103429

5. FMN Adenylyltransferase, EC 2.7.7.2
   ATP + FMN + H+ => FAD + Diphosphate  (cytosol)
   Genes: 931440.3.1874_17_19.peg
   Rhea 17240; KEGG R00161; MetaNetX MNXR95501

6. FMN reductase, EC 1.5.1.29
   FMN + H+ + NADH => Reduced FMN + NAD+  (cytosol)
   Genes: DH39_RS09200
   MetaNetX MNXR69003

7. diaminohydroxyphosphoribosylaminopryrimidine deaminase (25drapp), EC 3.5.4.26
   2,5-Diamino-6-(ribosylamino)-4-(3H)-pyrimidinone 5-phosphate + H2O + H+ => 5-Amino-6-(5-phosphoribosylamino)uracil + Ammonium  (cytosol)
   Genes: 931440.3.2266_2_5.peg

8. 5-amino-6-(5-phosphoribosylamino)uracil reductase, EC 1.1.1.193
   5-Amino-6-(5-phosphoribosylamino)uracil + H+ + NADPH => 5-Amino-6-(5-phosphoribitylamino)uracil + NADP+  (cytosol)
   Genes: 931440.3.2266_2_5.peg
   MetaNetX MNXR745

9. pyrimidine phosphatase, EC 3.1.3.-
   5-Amino-6-(5-phosphoribitylamino)uracil + H2O => 4-(1-D-Ribitylamino)-5-aminouracil + phosphate  (cytosol)
   Genes: 931440.3.1571.peg
   MetaNetX MNXR4352

10. Ferroxidase, EC 1.16.3.1
   4 Fe2+ + 4 H+ + O2 => 4 Fe3+ + 2 H2O  (cytosol)
   Genes: DH39_RS16425
   MetaNetX MNXR2250

11. GTP cyclohydrolase II, EC 3.5.4.25
   GTP + 3 H2O => 2,5-Diamino-6-hydroxy-4-(5-phosphoribosylamino)-pyrimidine + Formate + 2 H+ + Diphosphate  (cytosol)
   Genes: 931440.3.2264_6.peg
   MetaNetX MNXR2835

12. diaminohydroxyphosphoribosylaminopyrimidine deaminase, EC 3.5.4.26
   2,5-Diamino-6-hydroxy-4-(5-phosphoribosylamino)-pyrimidine + H2O + H+ => 5-Amino-6-(5-phosphoribosylamino)uracil + Ammonium  (cytosol)
   Genes: DH39_RS15500 and DH39_RS15500
   MetaNetX MNXR82287

13. GTP diphosphokinase, EC 2.7.6.5
   ATP + GTP => AMP + Guanosine 3-diphosphate 5-triphosphate + H+  (cytosol)
   Genes: DH39_RS12270 or DH39_RS06655
   MetaNetX MNXR69192

14. 5-Nucleotidase (dTMP), EC 3.1.3.35, 3.1.3.5, 3.1.3.89
   H2O + NMN => phosphate + N-Ribosylnicotinamide  (cytosol)
   Genes: DH39_RS07770
   MetaNetX MNXR15016

Subsystem: Vitamin B2 metabolism